A KEGG organism pathway
Organism: Dorea longicatena (Prokaryotes > Bacteria > Clostridia > Dorea)
The steps and any description are KEGG's general ones. This genome's genes are matched to them by orthology.

Reaction sequence 1
Step 1: Acetyl-[acyl-carrier protein] + Malonyl-[acyl-carrier protein] => Acetoacetyl-[acp]. Acetyl-[acyl-carrier protein] + Malonyl-[acyl-carrier protein] <=> Acetoacetyl-[acp] + CO2 + Acyl-carrier protein (R04355, EC 2.3.1.179). Catalysed by 3-oxoacyl-[acyl-carrier-protein] synthase II: fabF (K5I24_12425).
Step 2: Acetoacetyl-[acp] => (3R)-3-Hydroxybutanoyl-[acyl-carrier protein]. (3R)-3-Hydroxybutanoyl-[acyl-carrier protein] + NADP+ <=> Acetoacetyl-[acp] + NADPH + H+ (R04533, EC 1.1.1.100). Catalysed by 3-oxoacyl-[acyl-carrier protein] reductase: fabG (K5I24_05295), fabG (K5I24_12420), K5I24_12680.
Step 3: (3R)-3-Hydroxybutanoyl-[acyl-carrier protein] => But-2-enoyl-[acyl-carrier protein]. (3R)-3-Hydroxybutanoyl-[acyl-carrier protein] <=> But-2-enoyl-[acyl-carrier protein] + H2O (R04428, EC 4.2.1.59). Catalysed by 3-hydroxyacyl-[acyl-carrier-protein] dehydratase: fabZ (K5I24_12435).
Step 4: But-2-enoyl-[acyl-carrier protein] => Butyryl-[acp]. Butyryl-[acp] + NAD+ <=> But-2-enoyl-[acyl-carrier protein] + NADH + H+ (R04429, EC 1.3.1.9). Catalysed by enoyl-[acyl-carrier protein] reductase II: fabK (K5I24_12410).
Step 5: Butyryl-[acp] + Malonyl-[acyl-carrier protein] => 3-Oxohexanoyl-[acp]. Butyryl-[acp] + Malonyl-[acyl-carrier protein] <=> 3-Oxohexanoyl-[acp] + CO2 + Acyl-carrier protein (R04952, EC 2.3.1.179). Catalysed by 3-oxoacyl-[acyl-carrier-protein] synthase II: fabF.
Step 6: 3-Oxohexanoyl-[acp] => (3R)-3-Hydroxyhexanoyl-[acyl-carrier protein]. (3R)-3-Hydroxyhexanoyl-[acyl-carrier protein] + NADP+ <=> 3-Oxohexanoyl-[acp] + NADPH + H+ (R04953, EC 1.1.1.100). Catalysed by 3-oxoacyl-[acyl-carrier protein] reductase: fabG, K5I24_12680.
Step 7: (3R)-3-Hydroxyhexanoyl-[acyl-carrier protein] => trans-Hex-2-enoyl-[acp]. (3R)-3-Hydroxyhexanoyl-[acyl-carrier protein] <=> trans-Hex-2-enoyl-[acp] + H2O (R04954, EC 4.2.1.59). Catalysed by 3-hydroxyacyl-[acyl-carrier-protein] dehydratase: fabZ.
Step 8: trans-Hex-2-enoyl-[acp] => Hexanoyl-[acp]. Hexanoyl-[acp] + NAD+ <=> trans-Hex-2-enoyl-[acp] + NADH + H+ (R04955, EC 1.3.1.9). Catalysed by enoyl-[acyl-carrier protein] reductase II: fabK.
Step 9: Hexanoyl-[acp] + Malonyl-[acyl-carrier protein] => 3-Oxooctanoyl-[acp]. Hexanoyl-[acp] + Malonyl-[acyl-carrier protein] <=> 3-Oxooctanoyl-[acp] + CO2 + Acyl-carrier protein (R04957, EC 2.3.1.179). Catalysed by 3-oxoacyl-[acyl-carrier-protein] synthase II: fabF.
Step 10: 3-Oxooctanoyl-[acp] => (3R)-3-Hydroxyoctanoyl-[acyl-carrier protein]. (3R)-3-Hydroxyoctanoyl-[acyl-carrier protein] + NADP+ <=> 3-Oxooctanoyl-[acp] + NADPH + H+ (R04536, EC 1.1.1.100). Catalysed by 3-oxoacyl-[acyl-carrier protein] reductase: fabG, K5I24_12680.
Step 11: (3R)-3-Hydroxyoctanoyl-[acyl-carrier protein] => trans-Oct-2-enoyl-[acp]. (3R)-3-Hydroxyoctanoyl-[acyl-carrier protein] <=> trans-Oct-2-enoyl-[acp] + H2O (R04537, EC 4.2.1.59). Catalysed by 3-hydroxyacyl-[acyl-carrier-protein] dehydratase: fabZ.
Step 12: trans-Oct-2-enoyl-[acp] => Octanoyl-[acp]. Octanoyl-[acp] + NAD+ <=> trans-Oct-2-enoyl-[acp] + NADH + H+ (R04958, EC 1.3.1.9). Catalysed by enoyl-[acyl-carrier protein] reductase II: fabK.
Step 13: Octanoyl-[acp] + Malonyl-[acyl-carrier protein] => 3-Oxodecanoyl-[acp]. Octanoyl-[acp] + Malonyl-[acyl-carrier protein] <=> 3-Oxodecanoyl-[acp] + CO2 + Acyl-carrier protein (R04960, EC 2.3.1.179). Catalysed by 3-oxoacyl-[acyl-carrier-protein] synthase II: fabF.
Step 14: 3-Oxodecanoyl-[acp] => (3R)-3-Hydroxydecanoyl-[acyl-carrier protein]. (3R)-3-Hydroxydecanoyl-[acyl-carrier protein] + NADP+ <=> 3-Oxodecanoyl-[acp] + NADPH (R04534, EC 1.1.1.100). Catalysed by 3-oxoacyl-[acyl-carrier protein] reductase: fabG, K5I24_12680.
Step 15: (3R)-3-Hydroxydecanoyl-[acyl-carrier protein] => trans-Dec-2-enoyl-[acp]. (3R)-3-Hydroxydecanoyl-[acyl-carrier protein] <=> trans-Dec-2-enoyl-[acp] + H2O (R04535, EC 4.2.1.59). Catalysed by 3-hydroxyacyl-[acyl-carrier-protein] dehydratase: fabZ.
Step 16: trans-Dec-2-enoyl-[acp] => Decanoyl-[acp]. Decanoyl-[acp] + NAD+ <=> trans-Dec-2-enoyl-[acp] + NADH + H+ (R04961, EC 1.3.1.9). Catalysed by enoyl-[acyl-carrier protein] reductase II: fabK.
Step 17: Decanoyl-[acp] + Malonyl-[acyl-carrier protein] => 3-Oxododecanoyl-[acp]. Decanoyl-[acp] + Malonyl-[acyl-carrier protein] <=> 3-Oxododecanoyl-[acp] + CO2 + Acyl-carrier protein (R04963, EC 2.3.1.179). Catalysed by 3-oxoacyl-[acyl-carrier-protein] synthase II: fabF.
Step 18: 3-Oxododecanoyl-[acp] => (3R)-3-Hydroxydodecanoyl-[acyl-carrier protein]. (3R)-3-Hydroxydodecanoyl-[acyl-carrier protein] + NADP+ <=> 3-Oxododecanoyl-[acp] + NADPH + H+ (R04964, EC 1.1.1.100). Catalysed by 3-oxoacyl-[acyl-carrier protein] reductase: fabG, K5I24_12680.
Step 19: (3R)-3-Hydroxydodecanoyl-[acyl-carrier protein] => trans-Dodec-2-enoyl-[acp]. (3R)-3-Hydroxydodecanoyl-[acyl-carrier protein] <=> trans-Dodec-2-enoyl-[acp] + H2O (R04965, EC 4.2.1.59). Catalysed by 3-hydroxyacyl-[acyl-carrier-protein] dehydratase: fabZ.
Step 20: trans-Dodec-2-enoyl-[acp] => Dodecanoyl-[acyl-carrier protein]. Dodecanoyl-[acyl-carrier protein] + NAD+ <=> trans-Dodec-2-enoyl-[acp] + NADH + H+ (R04724, EC 1.3.1.9). Catalysed by enoyl-[acyl-carrier protein] reductase II: fabK.
Step 21: Dodecanoyl-[acyl-carrier protein] + Malonyl-[acyl-carrier protein] => 3-Oxotetradecanoyl-[acp]. Dodecanoyl-[acyl-carrier protein] + Malonyl-[acyl-carrier protein] <=> 3-Oxotetradecanoyl-[acp] + CO2 + Acyl-carrier protein (R04726, EC 2.3.1.179). Catalysed by 3-oxoacyl-[acyl-carrier-protein] synthase II: fabF.
Step 22: 3-Oxotetradecanoyl-[acp] => (3R)-3-Hydroxytetradecanoyl-[acyl-carrier protein]. (3R)-3-Hydroxytetradecanoyl-[acyl-carrier protein] + NADP+ <=> 3-Oxotetradecanoyl-[acp] + NADPH + H+ (R04566, EC 1.1.1.100). Catalysed by 3-oxoacyl-[acyl-carrier protein] reductase: fabG, K5I24_12680.
Step 23: (3R)-3-Hydroxytetradecanoyl-[acyl-carrier protein] => trans-Tetradec-2-enoyl-[acp]. (3R)-3-Hydroxytetradecanoyl-[acyl-carrier protein] <=> trans-Tetradec-2-enoyl-[acp] + H2O (R04568, EC 4.2.1.59). Catalysed by 3-hydroxyacyl-[acyl-carrier-protein] dehydratase: fabZ.
Step 24: trans-Tetradec-2-enoyl-[acp] => Tetradecanoyl-[acp]. Tetradecanoyl-[acp] + NAD+ <=> trans-Tetradec-2-enoyl-[acp] + NADH + H+ (R04966, EC 1.3.1.9). Catalysed by enoyl-[acyl-carrier protein] reductase II: fabK.
Step 25: Tetradecanoyl-[acp] + Malonyl-[acyl-carrier protein] => 3-Oxohexadecanoyl-[acp]. Tetradecanoyl-[acp] + Malonyl-[acyl-carrier protein] <=> 3-Oxohexadecanoyl-[acp] + CO2 + Acyl-carrier protein (R04968, EC 2.3.1.179). Catalysed by 3-oxoacyl-[acyl-carrier-protein] synthase II: fabF.
Step 26: 3-Oxohexadecanoyl-[acp] => (3R)-3-Hydroxypalmitoyl-[acyl-carrier protein]. (3R)-3-Hydroxypalmitoyl-[acyl-carrier protein] + NADP+ <=> 3-Oxohexadecanoyl-[acp] + NADPH + H+ (R04543, EC 1.1.1.100). Catalysed by 3-oxoacyl-[acyl-carrier protein] reductase: fabG, K5I24_12680.
Step 27: (3R)-3-Hydroxypalmitoyl-[acyl-carrier protein] => trans-Hexadec-2-enoyl-[acp]. (3R)-3-Hydroxypalmitoyl-[acyl-carrier protein] <=> trans-Hexadec-2-enoyl-[acp] + H2O (R04544, EC 4.2.1.59). Catalysed by 3-hydroxyacyl-[acyl-carrier-protein] dehydratase: fabZ.
Step 28: trans-Hexadec-2-enoyl-[acp] => Hexadecanoyl-[acp]. Hexadecanoyl-[acp] + NAD+ <=> trans-Hexadec-2-enoyl-[acp] + NADH + H+ (R04969, EC 1.3.1.9). Catalysed by enoyl-[acyl-carrier protein] reductase II: fabK.

Reaction sequence 2 (genes listed for only part of it)
Step 1: Acetyl-CoA => Malonyl-CoA. ATP + Acetyl-CoA + HCO3- <=> ADP + Orthophosphate + Malonyl-CoA (R00742, EC 6.4.1.2). Catalysed by acetyl-CoA carboxylase, biotin carboxylase subunit: K5I24_12440; acetyl-CoA carboxylase biotin carboxyl carrier protein: accB (K5I24_12430).
Step 2: Malonyl-CoA => Malonyl-[acyl-carrier protein]. Malonyl-CoA + Acyl-carrier protein <=> CoA + Malonyl-[acyl-carrier protein] (R01626, EC 2.3.1.39). Catalysed by [acyl-carrier-protein] S-malonyltransferase: fabD (K5I24_12415).
Step 3: From the substrate of step 1: Acetyl-CoA => Acetyl-[acyl-carrier protein]. Reaction R01624. No gene is listed for this step.
Step 4: Acetyl-[acyl-carrier protein] + Malonyl-[acyl-carrier protein] => Acetoacetyl-[acp]. Reaction R04355 (fabF), as in step 1 of reaction sequence 1.
Alternative to steps 3-4: Acetyl-CoA + Malonyl-[acyl-carrier protein] => Acetoacetyl-[acp]. Acetyl-CoA + Malonyl-[acyl-carrier protein] <=> Acetoacetyl-[acp] + CoA + CO2 (R10707, EC 2.3.1.180). Catalysed by 3-oxoacyl-[acyl-carrier-protein] synthase III: K5I24_12400.

Further reactions
Hexadecanoic acid => Palmitoyl-CoA. ATP + Hexadecanoic acid + CoA <=> AMP + Palmitoyl-CoA + Diphosphate (R01280, EC 6.2.1.3). Catalysed by long-chain-fatty-acid---CoA ligase: K5I24_13360.
Hexadecanoyl-[acp] => 3-Oxostearoyl-[acp]. Hexadecanoyl-[acp] + Malonyl-[acyl-carrier protein] <=> 3-Oxostearoyl-[acp] + Acyl-carrier protein + CO2 (R07762, EC 2.3.1.179). Catalysed by 3-oxoacyl-[acyl-carrier-protein] synthase II: fabF.
3-Oxostearoyl-[acp] => (3R)-3-Hydroxyoctadecanoyl-[acyl-carrier protein]. 3-Oxostearoyl-[acp] + NADPH + H+ <=> (3R)-3-Hydroxyoctadecanoyl-[acyl-carrier protein] + NADP+ (R07763, EC 1.1.1.100). Catalysed by 3-oxoacyl-[acyl-carrier protein] reductase: fabG, K5I24_12680.
(3R)-3-Hydroxyoctadecanoyl-[acyl-carrier protein] => (2E)-Octadecenoyl-[acp]. (3R)-3-Hydroxyoctadecanoyl-[acyl-carrier protein] <=> (2E)-Octadecenoyl-[acp] + H2O (R07764, EC 2.3.1.-, 4.2.1.-). Catalysed by 3-hydroxyacyl-[acyl-carrier-protein] dehydratase: fabZ.
(2E)-Octadecenoyl-[acp] => Octadecanoyl-[acyl-carrier protein]. (2E)-Octadecenoyl-[acp] + NADH + H+ <=> Octadecanoyl-[acyl-carrier protein] + NAD+ (R07765, EC 1.3.1.9). Catalysed by enoyl-[acyl-carrier protein] reductase II: fabK.

Name of this pathway: Fatty acid metabolism - Dorea longicatena
KEGG pathway dlo01212
Class: Pathway map

Modules complete in this genome
beta-Oxidation, acyl-CoA synthesis (M00086)
Fatty acid biosynthesis, elongation (M00083)
